Cardiolipin Biosynthesis CL(i-13:0/a-17:0/i-19:0/i-18:0) (SMP0056156, PW057074)

Organism: Homo sapiens
Category: Disease

Description
Cardiolipin (CL) is an important component of the inner mitochondrial membrane where it constitutes about 20% of the total lipid composition. It is essential for the optimal function of numerous enzymes that are involved in mitochondrial energy metabolism. (Wikipedia) Cardiolipin biosynthesis occurs mainly in the mitochondria, but there also exists an alternative synthesis route for CDP-diacylglycerol that takes place in the endoplasmic reticulum. This second route may supplement this pathway. All membrane-localized enzymes are coloured dark green in the image. First, dihydroxyacetone phosphate (or glycerone phosphate) from glycolysis is used by the cytosolic enzyme glycerol-3-phosphate dehydrogenase [NAD(+)] to synthesize sn-glycerol 3-phosphate. Second, the mitochondrial outer membrane enzyme glycerol-3-phosphate acyltransferase esterifies an acyl-group to the sn-1 position of sn-glycerol 3-phosphate to form 1-acyl-sn-glycerol 3-phosphate (lysophosphatidic acid or LPA). Third, the enzyme 1-acyl-sn-glycerol-3-phosphate acyltransferase converts LPA into phosphatidic acid (PA or 1,2-diacyl-sn-glycerol 3-phosphate) by esterifying an acyl-group to the sn-2 position of the glycerol backbone. PA is then transferred to the inner mitochondrial membrane to continue cardiolipin synthesis. Fourth, magnesium-dependent phosphatidate cytidylyltransferase catalyzes the conversion of PA into CDP-diacylglycerol. Fifth, CDP-diacylglycerol--glycerol-3-phosphate 3-phosphatidyltransferase synthesizes phosphatidylglycerophosphate (PGP). Sixth, phosphatidylglycerophosphatase and protein-tyrosine phosphatase dephosphorylates PGP to form phosphatidylglycerol (PG). Last, cardiolipin synthase catalyzes the synthesis of cardiolipin by transferring a phosphatidyl group from a second CDP-diacylglycerol to PG. It requires a divalent metal cation cofactor. Newly synthesized cardiolipins undergo remodeling, a process carried out by the enzyme tafazzin. A mutated tafazzin gene disrupts this post-synthetic remodeling and causes Barth syndrome (BTHS), an X-linked human disease (PMID: 16973164). BTHS patients seem to lack acyl specificity and consequently, many potential cardiolipin species can exist (PMID: 16226238).

Proteins
Phosphatidate cytidylyltransferase 2 (CDS2, O95674); Cardiolipin synthase (CRLS1, Q9UJA2); CDP-diacylglycerol--glycerol-3-phosphate 3-phosphatidyltransferase, mitochondrial (PGS1, Q32NB8); Glycerol-3-phosphate acyltransferase 1, mitochondrial (GPAM, Q9HCL2); Glycerol-3-phosphate dehydrogenase [NAD(+)], cytoplasmic (GPD1, P21695); Phosphatidylglycerophosphatase and protein-tyrosine phosphatase 1 (PTPMT1, Q8WUK0); 1-acyl-sn-glycerol-3-phosphate acyltransferase epsilon (AGPAT5, Q9NUQ2)

Metabolites
Anteisoheptadecanoyl-CoA; CDP-DG(i-13:0/a-17:0); CDP-DG(i-19:0/i-18:0); CL(i-13:0/a-17:0/i-19:0/i-18:0); Coenzyme A; Cytidine monophosphate; Cytidine triphosphate; Dihydroxyacetone phosphate; Glycerol 3-phosphate; Hydrogen Ion; Isotridecanoyl-CoA; LPA(i-13:0/0:0); NAD; NADH; PA(i-13:0/a-17:0); PG(i-13:0/a-17:0); PGP(i-13:0/a-17:0); Phosphate; Pyrophosphate; Water

Reactions
1. NADH + Dihydroxyacetone phosphate + Hydrogen Ion => NAD + Glycerol 3-phosphate; catalyst: Glycerol-3-phosphate dehydrogenase [NAD(+)], cytoplasmic (GPD1)
2. Isotridecanoyl-CoA + Glycerol 3-phosphate => Coenzyme A + LPA(i-13:0/0:0); catalyst: Glycerol-3-phosphate acyltransferase 1, mitochondrial (GPAM)
3. Anteisoheptadecanoyl-CoA + LPA(i-13:0/0:0) => Coenzyme A + PA(i-13:0/a-17:0); catalyst: 1-acyl-sn-glycerol-3-phosphate acyltransferase epsilon (AGPAT5)
4. Cytidine triphosphate + PA(i-13:0/a-17:0) => CDP-DG(i-13:0/a-17:0) + Pyrophosphate; catalyst: Phosphatidate cytidylyltransferase 2 (CDS2); EC 2.7.7.41
5. CDP-DG(i-13:0/a-17:0) + Glycerol 3-phosphate => Cytidine monophosphate + PGP(i-13:0/a-17:0); catalyst: CDP-diacylglycerol--glycerol-3-phosphate 3-phosphatidyltransferase, mitochondrial (PGS1); EC 2.7.8.5
6. Water + PGP(i-13:0/a-17:0) => PG(i-13:0/a-17:0) + Phosphate; catalyst: Phosphatidylglycerophosphatase and protein-tyrosine phosphatase 1 (PTPMT1)
7. CDP-DG(i-19:0/i-18:0) + PG(i-13:0/a-17:0) => Cytidine monophosphate + CL(i-13:0/a-17:0/i-19:0/i-18:0); catalyst: Cardiolipin synthase (CRLS1)

Linked pathways
Glycolysis via Dihydroxyacetone phosphate

References
PMID 16678169, PMID 21173190, PMID 22409430, PMID 18238778, PMID 16460752, PMID 24549054, PMID 7772607, PMID 14702039, PMID 17974005